One subsystem of KBase model GCF_000025265.1, a genome-scale metabolic model of Conexibacter woesei DSM 14684: 4 reactions and 19 genes.
The model file names no subsystems; reactions are grouped by the subsystem or pathway that their identifiers have in BiGG, VMH, KEGG or MetaCyc, so a group may be only a fragment of its pathway.

- ATP + Glycerol ⇌ ADP + H+ + Glycerol-3-phosphate in the cytosol. ATP:glycerol 3-phosphotransferase (EC 2.7.1.30), encoded by CWOE_RS19630.
- NAD + Glycerol ⇌ NADH + H+ + D-Glyceraldehyde in the cytosol. Glycerol:NAD+ oxidoreductase (EC 1.1.1.-, 1.1.1.1, 1.1.1.21), encoded by CWOE_RS18165 and CWOE_RS10385 and CWOE_RS25495 and CWOE_RS26980 and CWOE_RS13600 and CWOE_RS22145.
- H2O + NAD + D-Glyceraldehyde → NADH + 2 H+ + Glycerate in the cytosol. D-Glyceraldehyde:NAD+ oxidoreductase (EC 1.2.1.3), encoded by CWOE_RS22130 and CWOE_RS19455 and CWOE_RS06250 and CWOE_RS19465 and CWOE_RS07105 and CWOE_RS20535 and CWOE_RS20045 and CWOE_RS20295 and CWOE_RS25710 and CWOE_RS24410 and CWOE_RS05530.
- ATP + Glycerone ⇌ ADP + H+ + Glycerone-phosphate in the cytosol. ATP:glycerone phosphotransferase (EC 2.7.1.29), encoded by CWOE_RS15600.

Subsystem: Glycerolipid metabolism